Organism: Homo sapiens
Category: Metabolite Pathway / Metabolic

Summary:
A triglyceride (TG, triacylglycerol, TAG, or triacylglyceride) is an ester derived from glycerol and three fatty acids. Triglycerides are the main constituents of body fat in humans and other animals, as well as vegetable fat. They are also present in the blood to enable the bidirectional transference of adipose fat and blood glucose from the liver, and are a major component of human skin oils. (Wikipedia) De novo biosynthesis of triglycerides is also known as the phosphatidic acid pathway, and it is mainly associated with the liver and adipose tissue. All membrane-localized enzymes are coloured dark green in the image. First, dihydroxyacetone phosphate (or glycerone phosphate) from glycolysis is used by the cytosolic enzyme glycerol-3-phosphate dehydrogenase [NAD(+)] to synthesize sn-glycerol 3-phosphate. Second, the mitochondrial outer membrane enzyme glycerol-3-phosphate acyltransferase esterifies an acyl-group to the sn-1 position of sn-glycerol 3-phosphate to form 1-acyl-sn-glycerol 3-phosphate (lysophosphatidic acid or LPA). The next three steps are localized to the endoplasmic reticulum membrane. The enzyme 1-acyl-sn-glycerol-3-phosphate acyltransferase converts LPA into phosphatidic acid (1,2-diacyl-sn-glycerol 3-phosphate) by esterifying an acyl-group to the sn-2 position of the glycerol backbone. Next, magnesium-dependent phosphatidate phosphatase catalyzes the conversion of phosphatidic acid into diacylglycerol. Last, the enzyme diacylglycerol O-acyltransferase synthesizes triacylglycerol from diacylglycerol and a fatty acyl-CoA.

Steps:
1. NADH + Dihydroxyacetone phosphate + Hydrogen Ion => NAD + Glycerol 3-phosphate; catalyst: Glycerol-3-phosphate dehydrogenase [NAD(+)], cytoplasmic (GPD1)
2. Oleoyl-CoA + Glycerol 3-phosphate => Coenzyme A + LPA(18:1(9Z)/0:0); catalyst: Glycerol-3-phosphate acyltransferase 1, mitochondrial (GPAM)
3. LPA(18:1(9Z)/0:0) + Pentadecanoyl-CoA => Coenzyme A + PA(18:1(9Z)/15:0); catalyst: 1-acyl-sn-glycerol-3-phosphate acyltransferase alpha (AGPAT1)
4. PA(18:1(9Z)/15:0) + Water => DG(18:1(9Z)/15:0/0:0) + Phosphate; catalyst: Phosphatidate phosphatase LPIN1 (LPIN1)
5. Gondoyl-CoA + DG(18:1(9Z)/15:0/0:0) => Coenzyme A + TG(18:1(9Z)/15:0/20:1(11Z)); catalyst: Diacylglycerol O-acyltransferase 1 (DGAT1)

Linked pathways:
Glycolysis via Dihydroxyacetone phosphate

Proteins:
Glycerol-3-phosphate acyltransferase 1, mitochondrial (GPAM, Q9HCL2); Glycerol-3-phosphate dehydrogenase [NAD(+)], cytoplasmic (GPD1, P21695); 1-acyl-sn-glycerol-3-phosphate acyltransferase alpha (AGPAT1, Q99943); Diacylglycerol O-acyltransferase 1 (DGAT1, O75907); Phosphatidate phosphatase LPIN1 (LPIN1, Q14693)

Metabolites:
Coenzyme A; DG(18:1(9Z)/15:0/0:0); Dihydroxyacetone phosphate; Glycerol 3-phosphate; Gondoyl-CoA; Hydrogen Ion; LPA(18:1(9Z)/0:0); NAD; NADH; Oleoyl-CoA; PA(18:1(9Z)/15:0); Pentadecanoyl-CoA; Phosphate; TG(18:1(9Z)/15:0/20:1(11Z)); Water

References:
PMID 18238778, PMID 21873652, PMID 16214399, PMID 8944226, PMID 24549054, PMID 7772607, PMID 14702039, PMID 17974005

Pathway: De Novo Triacylglycerol Biosynthesis TG(18:1(9Z)/15:0/20:1(11Z)) (SMP0022152, PW023027)